Cardiolipin Biosynthesis CL(8:0/12:0/i-14:0/20:0) (SMP0668373)

Organism: Rattus norvegicus
Category: Metabolite Pathway / Metabolic
Propagated by homology from SMP0227375

Summary:
Cardiolipin (CL) is an important component of the inner mitochondrial membrane where it constitutes about 20% of the total lipid composition. It is essential for the optimal function of numerous enzymes that are involved in mitochondrial energy metabolism (Wikipedia). Cardiolipin biosynthesis occurs mainly in the mitochondria, but there also exists an alternative synthesis route for CDP-diacylglycerol that takes place in the endoplasmic reticulum. This second route may supplement this pathway. All membrane-localized enzymes are coloured dark green in the image. First, dihydroxyacetone phosphate (or glycerone phosphate) from glycolysis is used by the cytosolic enzyme glycerol-3-phosphate dehydrogenase [NAD(+)] to synthesize sn-glycerol 3-phosphate. Second, the mitochondrial outer membrane enzyme glycerol-3-phosphate acyltransferase esterifies an acyl-group to the sn-1 position of sn-glycerol 3-phosphate to form 1-acyl-sn-glycerol 3-phosphate (lysophosphatidic acid or LPA). Third, the enzyme 1-acyl-sn-glycerol-3-phosphate acyltransferase converts LPA into phosphatidic acid (PA or 1,2-diacyl-sn-glycerol 3-phosphate) by esterifying an acyl-group to the sn-2 position of the glycerol backbone. PA is then transferred to the inner mitochondrial membrane to continue cardiolipin synthesis. Fourth, magnesium-dependent phosphatidate cytidylyltransferase catalyzes the conversion of PA into CDP-diacylglycerol. Fifth, CDP-diacylglycerol--glycerol-3-phosphate 3-phosphatidyltransferase synthesizes phosphatidylglycerophosphate (PGP). Sixth, phosphatidylglycerophosphatase and protein-tyrosine phosphatase dephosphorylates PGP to form phosphatidylglycerol (PG). Last, cardiolipin synthase catalyzes the synthesis of cardiolipin by transferring a phosphatidyl group from a second CDP-diacylglycerol to PG. It requires a divalent metal cation cofactor.

References:
PMID 15057822, PMID 22673903, PMID 15489334, PMID 15632090